Path2Models BMID000000141631: Naphthalene degradation
Organism: Rhizobium etli (strain CFN 42 / ATCC 51251)
16 reactions and 21 genes.
The model assigns no subsystems; reactions are grouped by the KEGG pathway of their KEGG reaction, so a group may be only a fragment of its pathway. Arrows are two-way because the pipeline did not curate directions.

reaction | equation | compartment | EC | gene rule | PMID
R07881 | H2O + 2-Naphthoyl-CoA <=> 2 H(+) + CoA + 2-naphthoate | intracellular | 2.8.3.- | RHE_CH01720 | -
R06928 | H2O + 2-naphthaldehyde + NAD(+) <=> H(+) + H(+) + NADH(2-) + 2-naphthoate | intracellular | 1.2.1.- | RHE_CH02885 | -
salicylate,NADH:oxygen oxidoreductase (1-hydroxylating, decarboxylating) | 2 H(+) + NADH(2-) + salicylate + dioxygen <=> CO(2) + catechol + H2O + NAD(+) | intracellular | 1.14.13.1 | RHE_CH01900 or MetaCyc_GJJ0_1911_MONOMER | -
salicylate,NADH:oxygen oxidoreductase (1-hydroxylating,decarboxylating) | H(+) + H(+) + NADH(2-) + dioxygen + 3-methylsalicylate <=> 3-methylcatechol + CO(2) + H2O + NAD(+) | intracellular | 1.14.13.1 | RHE_CH01900 | -
salicylate,NADH:oxygen oxidoreductase (1-hydroxylating,decarboxylating) | H(+) + H(+) + NADH(2-) + dioxygen + 4-Hydroxymethylsalicylate <=> 4-Hydroxymethylcatechol + CO(2) + H2O + NAD(+) | intracellular | 1.14.13.1 | RHE_CH01900 | -
salicylate,NADH:oxygen oxidoreductase (1-hydroxylating,decarboxylating) | 2 H(+) + NADH(2-) + dioxygen + 4-methylsalicylate <=> CO(2) + H2O + NAD(+) + 4-methylcatechol | intracellular | 1.14.13.1 | RHE_CH01900 or MetaCyc_GJJ0_1911_MONOMER | -
R06914 | H2O + 3-methylsalicylaldehyde + NAD(+) <=> H(+) + H(+) + NADH(2-) + 3-methylsalicylate | intracellular | 1.2.1.- | RHE_CH02885 | -
R06916 | H2O + (1-naphthyl)methanol + NAD(+) <=> H(+) + NADH(2-) + dioxygen + 1-methylnaphthalene | intracellular | 1.14.13.- | RHE_PC00004 or RHE_PC00169 or RHE_PE00413 or RHE_PF00197 | -
1-hydroxymethylnaphthalene:NAD+ oxidoreductase | H(+) + NADH(2-) + 1-naphthaldehyde <=> (1-naphthyl)methanol + NAD(+) | intracellular | 1.1.1.1 | RHE_CH00460 or RHE_CH01189 or RHE_CH02227 or RHE_CH02474 or RHE_CH02884 or RHE_PB00029 or RHE_PC00105 or RHE_PC00106 or RHE_PD00107 or RHE_PF00203 or RHE_PF00365 or RHE_PF00402 | -
R06926 | H2O + (2-naphthyl)methanol + NAD(+) <=> H(+) + NADH(2-) + dioxygen + 2-methylnaphthalene | intracellular | 1.14.13.- | RHE_PC00004 or RHE_PC00169 or RHE_PE00413 or RHE_PF00197 | -
(2-naphthyl)methanol:NAD+ oxidoreductase | H(+) + NADH(2-) + 2-naphthaldehyde <=> (2-naphthyl)methanol + NAD(+) | intracellular | 1.1.1.1, 1.1.1.90 | RHE_CH00460 or RHE_CH01189 or RHE_CH02227 or RHE_CH02474 or RHE_CH02884 or RHE_PB00029 or RHE_PC00105 or RHE_PC00106 or RHE_PD00107 or RHE_PF00203 or RHE_PF00365 or RHE_PF00402 | -
R06935 | H2O + 4-hydroxymethylsalicylaldehyde + NAD(+) <=> H(+) + H(+) + NADH(2-) + 4-Hydroxymethylsalicylate | intracellular | 1.2.1.- | RHE_CH02885 | -
R06918 | H2O + 1-naphthaldehyde + NAD(+) <=> H(+) + H(+) + NADH(2-) + 1-naphthoate | intracellular | 1.2.1.- | RHE_CH02885 | -
R07709 | H2O + NAD(+) + 2,5-dihydroxybenzoate <=> H(+) + NADH(2-) + salicylate + dioxygen | intracellular | 1.14.13.- | RHE_PC00004 or RHE_PC00169 or RHE_PE00413 or RHE_PF00197 | -
salicylate,NADPH:oxygen oxidoreductase (5-hydroxylating) | H2O + NADP(+) + 2,5-dihydroxybenzoate <=> H(+) + salicylate + dioxygen + NADPH | intracellular | 1.14.13.- | RHE_PC00004 or RHE_PC00169 or RHE_PE00413 or RHE_PF00197 | -
2-hydroxy-2H-chromene-2-carboxylate---(3E)-4-(2-hydroxyphenyl)-2-oxobut-3-enoate isomerase | 2-hydroxychromene-2-carboxylate <=> (3E)-4-(2-hydroxyphenyl)-2-oxobut-3-enoate | intracellular | 5.99.1.4 | MetaCyc_GJJ0_5594_MONOMER | -

Genes: RHE_CH01900, MetaCyc_GJJ0_1911_MONOMER, RHE_CH01720, RHE_CH02885, RHE_PC00004, RHE_PC00169, RHE_PE00413, RHE_PF00197, RHE_CH00460, RHE_CH01189, RHE_CH02227, RHE_CH02474, RHE_CH02884, RHE_PB00029, RHE_PC00105, RHE_PC00106, RHE_PD00107, RHE_PF00203, RHE_PF00365, RHE_PF00402, MetaCyc_GJJ0_5594_MONOMER